. (ModelSEED/MicrobiomeNotebooks): Pentose phosphate pathway
Organism: an organism or community that the file does not name
14 reactions and 14 genes.
The model file names no subsystems; reactions are grouped by the subsystem or pathway that their identifiers have in BiGG, VMH, KEGG or MetaCyc, so a group may be only a fragment of its pathway.

1. ATP:D-ribose 5-phosphotransferase (rxn00772_c0), EC 2.7.1.15
   ATP + D-Ribose -> ADP + H+ + ribose-5-phosphate  (cytosol)
   Genes: KBDCAC_08875 or KBDCAC_13295

2. D-ribose-5-phosphate aldose-ketose-isomerase (rxn00777_c0), EC 5.3.1.6
   ribose-5-phosphate <-> D-Ribulose5-phosphate  (cytosol)
   Genes: KBDCAC_15560

3. D-Ribulose-5-phosphate 3-epimerase (rxn01116_c0), EC 5.1.3.1
   D-Ribulose5-phosphate <-> D-Xylulose5-phosphate  (cytosol)
   Genes: KBDCAC_08065

4. Sedoheptulose-7-phosphate:D-glyceraldehyde-3-phosphate glycolaldehyde transferase (rxn01200_c0), EC 2.2.1.1
   Glyceraldehyde3-phosphate + Sedoheptulose7-phosphate <-> ribose-5-phosphate + D-Xylulose5-phosphate  (cytosol)
   Genes: KBDCAC_00785

5. ATP:D-ribose-5-phosphate diphosphotransferase (rxn00770_c0), EC 2.7.6.1
   ATP + ribose-5-phosphate <-> AMP + H+ + PRPP  (cytosol)
   Genes: KBDCAC_01005 or KBDCAC_08210

6. D-Ribose 1,5-phosphomutase (rxn00778_c0), EC 5.4.2.2, 5.4.2.7
   Ribose 1-phosphate <-> ribose-5-phosphate  (cytosol)
   Genes: KBDCAC_06010

7. ATP:2-dehydro-3-deoxy-D-gluconate 6-phosphotransferase (rxn01123_c0), EC 2.7.1.178, 2.7.1.45
   ATP + 2-keto-3-deoxygluconate -> ADP + H+ + 2-Keto-3-deoxy-6-phosphogluconate  (cytosol)
   Genes: KBDCAC_14920 or KBDCAC_14920

8. 2-dehydro-3-deoxy-D-gluconate-6-phosphate D-glyceraldehyde-3-phosphate-lyase (rxn03884_c0), EC 4.1.2.-, 4.1.2.14
   2-Keto-3-deoxy-6-phosphogluconate -> Pyruvate + Glyceraldehyde3-phosphate  (cytosol)
   Genes: KBDCAC_04350 or KBDCAC_14925

9. 2-dehydro-3-deoxy-D-gluconate D-glyceraldehyde-lyase (pyruvate-forming) (rxn15750_c0), EC 4.1.2.-, 4.1.2.51
   2-keto-3-deoxygluconate <-> Pyruvate + D-Glyceraldehyde  (cytosol)
   Genes: KBDCAC_04350 or KBDCAC_14925

10. sedoheptulose-7-phosphate:D-glyceraldehyde-3-phosphate glyceronetransferase (rxn01333_c0), EC 2.2.1.2
   Glyceraldehyde3-phosphate + Sedoheptulose7-phosphate <-> D-fructose-6-phosphate + D-Erythrose4-phosphate  (cytosol)
   Genes: KBDCAC_00165

11. 2-deoxy-D-ribose-5-phosphate acetaldehyde-lyase (D-glyceraldehyde-3-phosphate-forming) (rxn00784_c0), EC 4.1.2.4
   deoxyribose-5-phosphate <-> Acetaldehyde + Glyceraldehyde3-phosphate  (cytosol)
   Genes: KBDCAC_06015

12. 6-Phospho-D-glucono-1,5-lactone lactonohydrolase (rxn01476_c0), EC 3.1.1.31
   H2O + 6-phospho-D-glucono-1-5-lactone -> H+ + 6-Phospho-D-gluconate  (cytosol)
   Genes: KBDCAC_02275

13. 2-Deoxy-D-ribose 1-phosphate 1,5-phosphomutase (rxn01986_c0), EC 5.4.2.7
   deoxyribose-1-phosphate <-> deoxyribose-5-phosphate  (cytosol)
   Genes: KBDCAC_06010

14. Deoxyribokinase (rxn01987_c0), EC 2.7.1.15
   ADP + H+ + deoxyribose-5-phosphate <-> ATP + Thyminose  (cytosol)
   Genes: KBDCAC_08875 or KBDCAC_13295

Genes: KBDCAC_04350, KBDCAC_14925, KBDCAC_15560, KBDCAC_08875, KBDCAC_13295, KBDCAC_14920, KBDCAC_08065, KBDCAC_02275, KBDCAC_00165, KBDCAC_06010, KBDCAC_06015, KBDCAC_01005, KBDCAC_08210, KBDCAC_00785